Exchange and demand reactions in Gardnerella vaginalis
Subsystem of 2702.454 (emmamglass/bacterialvaginosis_interactions), a genome-scale metabolic model of Gardnerella vaginalis. It holds 73 reactions.

Boundary reactions, extracellular, both ways: Selenocysteine; 5-Methyltetrahydrofolate; Mg; Selenite; Co3+; Quinolinate; Mn2+; 3MOP; fructoselysine; FADH2; L-Prolinylglycine; TPP; L-ala-L-his; L-alanine-D-glutamate-meso-2,6-diaminoheptanedioate-D-alanine; Dethiobiotin; 3-Methyl-2-oxobutanoate; hexadecanoyl-acp; Ala-Ala; Sphinganine 1-phosphate; UDP-N-acetylglucosamine; Catechol; Trithionate; L-Malate; Acetyl-ACP; Farnesyldiphosphate; Tetradecenoyl-CoA; Oxaloacetate; Tetrathionate; Malonyl-CoA; Cl-; L-ala-L-gln; Sulfate; fe3; tetracosanoate; L-ala-L-leu; Ca2+; L-met-L-ala; Farnesylfarnesylgeraniol; Na+; Verbascose; Citrate; dAMP; K+; methymenaquinol 7; H+; Nitrate; Ubiquinol-8; H2O; Nitrite; L-Alanine; L-Arginine; L-Asparagine; L-Aspartate; L-Cysteine; L-Glutamine; L-Glutamate; Glycine; L-Histidine; L-Isoleucine; L-Leucine; L-Lysine; L-Methionine; L-Phenylalanine; L-Proline; L-Serine; L-Threonine; L-Tryptophan; L-Tyrosine; L-Valine; D-Glucose; Co2+; Fe2+.
Boundary reactions, cytosol, leaves the system: Biomass.